Organism: Prevotella melaninogenica ATCC 25845
Category: Metabolite Pathway / Metabolic
Propagated by homology from SMP0653491

Description
The metabolism of 1-Acyl-sn-glycero-3-phosphoethanolamine compounds represents a tightly coordinated sequence of biosynthetic and degradative processes that connect lipid metabolism with central carbon pathways such as glycolysis. The pathway typically begins with the formation of glycerol 3-phosphate, generated through the NADPH-dependent reduction of dihydroxyacetone phosphate (DHAP) by glycerol-3-phosphate dehydrogenase, linking the lipid pathway to glycolytic intermediates. This glycerol 3-phosphate then serves as a foundational scaffold for phospholipid biosynthesis. In the first acylation step, glycerol-3-phosphate acyltransferase transfers an acyl group from a corresponding acyl-CoA (such as lauroyl-, myristoyl-, or palmitoyl-CoA) to the sn-1 position, producing a lysophosphatidic acid (LysoPA) species. A second acyl chain, typically unsaturated, is added at the sn-2 position by 1-acylglycerol-3-phosphate O-acyltransferase, forming a fully acylated phosphatidic acid (PA). This PA is then activated by CDP-diglyceride synthetase using cytidine triphosphate (CTP) to yield CDP-diacylglycerol (CDP-DG), a key intermediate in the biosynthesis of phospholipids. Through the action of phosphatidylserine synthase, L-serine is incorporated to form phosphatidylserine (PS), which is subsequently decarboxylated by phosphatidylserine decarboxylase to produce phosphatidylethanolamine (PE). This PE can then undergo N-acylation of its ethanolamine headgroup, catalyzed by phospholipase A1, which transfers an additional acyl group (often saturated) from an acyl-CoA to form 1-Acyl-sn-glycero-3-phosphoethanolamine (N-acyl-PE). At this point, the N-acyl-PE molecule may function as a membrane-associated signaling or structural lipid. However, it can also be routed back into central metabolism. Glycerophosphoryl diester phosphodiesterase hydrolyzes the compound to yield 1-acyl-sn-glycerol 3-phosphate, ethanolamine, and a proton. The liberated ethanolamine is further catabolized by ethanolamine ammonia-lyase, which converts it into acetaldehyde and ammonia. Acetaldehyde is then oxidized by acetaldehyde dehydrogenase in the presence of NAD⁺ and Coenzyme A to form acetyl-CoA, a core metabolic intermediate that feeds directly into the TCA cycle or glycolysis via the acetyl-CoA.

Pathway: 1-Acyl-sn-glycero-3-phosphoethanolamine (N-C18:0) metabolism (SMP0680120)